filtered-Reactions.tbl (DriesClose/Validation-PaRMMoSaHN): phosphatidylcholine biosynthesis II
Organism: an organism or community that the file does not name
7 reactions and 2 genes.

reaction | equation | compartment | EC | gene rule | PMID
rxn05971_c0: CDP-choline:1,2-diacyl-sn-glycerol cholinephosphotransferase | CDPcholine + 1,2-Diacyl-sn-glycerol => H+ + CMP + Lecithin | cytosol | 2.7.8.2, 2.7.8.16 | MAHDIM_10180 | -
rxn06652_c0: CDP-choline:1-alkyl-2-acetylglycerol cholinephosphotransferase | CDPcholine + 1-Alkyl-2-acetyl-sn-glycerol <=> H+ + CMP + 2-Acetyl-1-alkyl-sn-glycero-3-phosphocholine | cytosol | 2.7.8.2, 2.7.8.16 | MAHDIM_10180 | -
rxn06812_c0: CMP-N-trimethyl-2-aminoethylphosphonate:1,2-diacylglycerol cholinephosphotransferase | 1,2-Diacyl-sn-glycerol + CMP-2-trimethylaminoethylphosphonate <=> H+ + CMP + Diacylglyceryl-2-trimethylaminoethylphosphonate | cytosol | 2.7.8.2, 2.7.8.16 | MAHDIM_10180 | -
rxn07266_c0: rxn07266 | CDPcholine + 1-Alkyl-2-acylglycerol <=> H+ + CMP + 1-Radyl-2-acyl-sn-glycero-3-phosphocholine | cytosol | 2.7.8.2, 2.7.8.16 | MAHDIM_10180 | -
rxn01478_c0: S-Adenosyl-L-methionine:ethanolamine-phosphate N-methyltransferase | S-Adenosyl-L-methionine + Phosphoethanolamine <=> H+ + S-Adenosyl-homocysteine + N-Methylethanolamine phosphate | cytosol | 2.1.1.103 | MAHDIM_05710 | -
rxn04682_c0: S-Adenosyl-L-methionine:phosphodimethylethanolamine N-methyltransferase | H+ + S-Adenosyl-homocysteine + Phosphocholine => S-Adenosyl-L-methionine + Phosphodimethylethanolamine | cytosol | 2.1.1.103 | MAHDIM_05710 | -
rxn04681_c0: S-Adenosyl-L-methionine:methylethanolamine phosphate N-methyltransferase | S-Adenosyl-L-methionine + N-Methylethanolamine phosphate => H+ + S-Adenosyl-homocysteine + Phosphodimethylethanolamine | cytosol | 2.1.1.103 | MAHDIM_05710 | -